Beta oxidation of even-chain fatty acids (peroxisomal) in Homo sapiens
Subsystem of Genome-scale metabolic model for hepatocytes, iHepatocytes2322 (SysBioChalmers/EnzymeConstrained_humanModels), a genome-scale metabolic model of Homo sapiens. It holds 51 reactions and 6 genes.

1. HMR 3053 (HMR_3053)
   12,15,18,21-tetracosatetraenoyl-CoA_C45H74N7O17P3S + 11 CoA_C21H36N7O16P3S + 11 H2O_H2O + 11 NAD+_C21H28N7O14P2 + 7 O2_O2 => 12 acetyl-CoA_C23H38N7O17P3S + 11 H+_H + 7 H2O2_H2O2 + 11 NADH_C21H29N7O14P2  (compartment C_p)

2. HMR 3106 (HMR_3106)
   acetyl-CoA_C23H38N7O17P3S [cytosol] <=> acetyl-CoA_C23H38N7O17P3S [compartment C_p]

3. HMR 3054 (HMR_3054)
   (9Z,12Z,15Z,18Z,21Z)-tetracosapentaenoyl-CoA_C45H72N7O17P3S + 11 CoA_C21H36N7O16P3S + 11 H2O_H2O + 11 NAD+_C21H28N7O14P2 + 6 O2_O2 => 12 acetyl-CoA_C23H38N7O17P3S + 11 H+_H + 6 H2O2_H2O2 + 11 NADH_C21H29N7O14P2  (compartment C_p)

4. HMR 3055 (HMR_3055)
   (9Z,12Z,15Z,18Z)-tetracosatetraenoyl-CoA_C45H74N7O17P3S + 11 CoA_C21H36N7O16P3S + 11 H2O_H2O + 11 NAD+_C21H28N7O14P2 + 11 O2_O2 => 12 acetyl-CoA_C23H38N7O17P3S + 3 H+_H + 11 H2O2_H2O2 + 11 NADH_C21H29N7O14P2  (compartment C_p)

5. Acyl Coenzyme A Oxidase (HMR_3057), EC 1.3.3.6
   hexacosanoyl-CoA_C47H86N7O17P3S + O2_O2 => (2E)-hexacosenoyl-CoA_C47H84N7O17P3S + H2O2_H2O2  (compartment C_p)
   Genes: (ACOX3) or (ACOX1)

6. Enoyl Coenzyme A Hydratase (HMR_3058), EC 4.2.1.17
   (2E)-hexacosenoyl-CoA_C47H84N7O17P3S + H2O_H2O => 3-hydroxyhexacosanoyl-CoA_C47H86N7O18P3S  (compartment C_p)
   Genes: EHHADH

7. 3-Hydroxyacyl Coenzyme A Dehydrogenase (HMR_3059), EC 1.1.1.35, 1.1.1.211
   3-hydroxyhexacosanoyl-CoA_C47H86N7O18P3S + NAD+_C21H28N7O14P2 => 3-oxohexacosanoyl-CoA_C47H84N7O18P3S + H+_H + NADH_C21H29N7O14P2  (compartment C_p)
   Genes: (EHHADH) or (HSD17B4)

8. HMR_3060, EC 2.3.1.16
   3-oxohexacosanoyl-CoA_C47H84N7O18P3S + CoA_C21H36N7O16P3S => acetyl-CoA_C23H38N7O17P3S + tetracosanoyl-CoA_C45H82N7O17P3S  (compartment C_p)
   Genes: (ACAA1) or (MYO5B)

9. Acyl Coenzyme A Oxidase (HMR_3062), EC 1.3.3.6
   O2_O2 + tetracosanoyl-CoA_C45H82N7O17P3S => (2E)-tetracosenoyl-CoA_C45H80N7O17P3S + H2O2_H2O2  (compartment C_p)
   Genes: (ACOX3) or (ACOX1)

10. Enoyl Coenzyme A Hydratase (HMR_3063), EC 4.2.1.17
   (2E)-tetracosenoyl-CoA_C45H80N7O17P3S + H2O_H2O => 3-hydroxytetracosanoyl-CoA_C45H82N7O18P3S  (compartment C_p)
   Genes: EHHADH

11. 3-Hydroxyacyl Coenzyme A Dehydrogenase (HMR_3064), EC 1.1.1.35, 1.1.1.211
   3-hydroxytetracosanoyl-CoA_C45H82N7O18P3S + NAD+_C21H28N7O14P2 => 3-oxotetracosanoyl-CoA_C45H80N7O18P3S + H+_H + NADH_C21H29N7O14P2  (compartment C_p)
   Genes: (EHHADH) or (HSD17B4)

12. Acetyl Coenzyme A C-Acyltransferase (HMR_3065), EC 2.3.1.16
   3-oxotetracosanoyl-CoA_C45H80N7O18P3S + CoA_C21H36N7O16P3S => acetyl-CoA_C23H38N7O17P3S + docosanoyl-CoA_C43H78N7O17P3S  (compartment C_p)
   Genes: (ACAA1) or (MYO5B)

13. Acyl Coenzyme A Oxidase (HMR_3066), EC 1.3.3.6
   docosanoyl-CoA_C43H78N7O17P3S + O2_O2 => (2E)-docosenoyl-CoA_C43H76N7O17P3S + H2O2_H2O2  (compartment C_p)
   Genes: (ACOX3) or (ACOX1)

14. Enoyl Coenzyme A Hydratase (HMR_3067), EC 4.2.1.17
   (2E)-docosenoyl-CoA_C43H76N7O17P3S + H2O_H2O => 3-hydroxydocosanoyl-CoA_C43H78N7O18P3S  (compartment C_p)
   Genes: EHHADH

15. 3-Hydroxyacyl Coenzyme A Dehydrogenase (HMR_3068), EC 1.1.1.35, 1.1.1.211
   3-hydroxydocosanoyl-CoA_C43H78N7O18P3S + NAD+_C21H28N7O14P2 => 3-oxodocosanoyl-CoA_C43H76N7O18P3S + H+_H + NADH_C21H29N7O14P2  (compartment C_p)
   Genes: (EHHADH) or (HSD17B4)

16. Acetyl Coenzyme A C-Acyltransferase (HMR_3069), EC 2.3.1.16
   3-oxodocosanoyl-CoA_C43H76N7O18P3S + CoA_C21H36N7O16P3S => acetyl-CoA_C23H38N7O17P3S + eicosanoyl-CoA_C41H74N7O17P3S  (compartment C_p)
   Genes: (ACAA1) or (MYO5B)

17. Acyl Coenzyme A Oxidase (HMR_3070), EC 1.3.3.6
   eicosanoyl-CoA_C41H74N7O17P3S + O2_O2 => (2E)-eicosenoyl-CoA_C41H72N7O17P3S + H2O2_H2O2  (compartment C_p)
   Genes: (ACOX3) or (ACOX1)

18. Enoyl Coenzyme A Hydratase (HMR_3071), EC 4.2.1.17
   (2E)-eicosenoyl-CoA_C41H72N7O17P3S + H2O_H2O => 3-hydroxyeicosanoyl-CoA_C41H74N7O18P3S  (compartment C_p)
   Genes: EHHADH

19. 3-Hydroxyacyl Coenzyme A Dehydrogenase (HMR_3072), EC 1.1.1.35, 1.1.1.211
   3-hydroxyeicosanoyl-CoA_C41H74N7O18P3S + NAD+_C21H28N7O14P2 => 3-oxoeicosanoyl-CoA_C41H72N7O18P3S + H+_H + NADH_C21H29N7O14P2  (compartment C_p)
   Genes: (EHHADH) or (HSD17B4)

20. Acetyl Coenzyme A C-Acyltransferase (HMR_3073), EC 2.3.1.16
   3-oxoeicosanoyl-CoA_C41H72N7O18P3S + CoA_C21H36N7O16P3S => acetyl-CoA_C23H38N7O17P3S + stearoyl-CoA_C39H70N7O17P3S  (compartment C_p)
   Genes: (ACAA1) or (MYO5B)

21. HMR_3074, EC 1.3.3.6
   O2_O2 + stearoyl-CoA_C39H70N7O17P3S => (2E)-octadecenoyl-CoA_C39H68N7O17P3S + H2O2_H2O2  (compartment C_p)
   Genes: (ACOX3) or (ACOX1)

22. Enoyl Coenzyme A Hydratase (HMR_3075), EC 4.2.1.17
   (2E)-octadecenoyl-CoA_C39H68N7O17P3S + H2O_H2O => 3-hydroxyoctadecanoyl-CoA_C39H70N7O18P3S  (compartment C_p)
   Genes: EHHADH

23. 3-Hydroxyacyl Coenzyme A Dehydrogenase (HMR_3076), EC 1.1.1.35, 1.1.1.211
   3-hydroxyoctadecanoyl-CoA_C39H70N7O18P3S + NAD+_C21H28N7O14P2 => 3-oxooctadecanoyl-CoA_C39H68N7O18P3S + H+_H + NADH_C21H29N7O14P2  (compartment C_p)
   Genes: (EHHADH) or (HSD17B4)

24. HMR_3077, EC 2.3.1.16
   3-oxooctadecanoyl-CoA_C39H68N7O18P3S + CoA_C21H36N7O16P3S => acetyl-CoA_C23H38N7O17P3S + palmitoyl-CoA_C37H66N7O17P3S  (compartment C_p)
   Genes: (ACAA1) or (MYO5B)

25. HMR_3078, EC 1.3.3.6
   O2_O2 + palmitoyl-CoA_C37H66N7O17P3S => (2E)-hexadecenoyl-CoA_C37H64N7O17P3S + H2O2_H2O2  (compartment C_p)
   Genes: (ACOX3) or (ACOX1)

26. HMR_3079, EC 4.2.1.17
   (2E)-hexadecenoyl-CoA_C37H64N7O17P3S + H2O_H2O => (S)-3-hydroxyhexadecanoyl-CoA_C37H66N7O18P3S  (compartment C_p)
   Genes: EHHADH

27. HMR_3080, EC 1.1.1.35, 1.1.1.211
   (S)-3-hydroxyhexadecanoyl-CoA_C37H66N7O18P3S + NAD+_C21H28N7O14P2 => 3-oxopalmitoyl-CoA_C37H64N7O18P3S + H+_H + NADH_C21H29N7O14P2  (compartment C_p)
   Genes: (EHHADH) or (HSD17B4)

28. HMR_3081, EC 2.3.1.16
   3-oxopalmitoyl-CoA_C37H64N7O18P3S + CoA_C21H36N7O16P3S => acetyl-CoA_C23H38N7O17P3S + myristoyl-CoA_C35H62N7O17P3S  (compartment C_p)
   Genes: (ACAA1) or (MYO5B)

29. HMR_3082, EC 1.3.3.6
   myristoyl-CoA_C35H62N7O17P3S + O2_O2 => (2E)-tetradecenoyl-CoA_C35H60N7O17P3S + H2O2_H2O2  (compartment C_p)
   Genes: (ACOX3) or (ACOX1)

30. HMR_3083, EC 4.2.1.17
   (2E)-tetradecenoyl-CoA_C35H60N7O17P3S + H2O_H2O => (S)-3-hydroxytetradecanoyl-CoA_C35H62N7O18P3S  (compartment C_p)
   Genes: EHHADH

31. HMR_3084, EC 1.1.1.35, 1.1.1.211
   (S)-3-hydroxytetradecanoyl-CoA_C35H62N7O18P3S + NAD+_C21H28N7O14P2 => 3-oxotetradecanoyl-CoA_C35H60N7O18P3S + H+_H + NADH_C21H29N7O14P2  (compartment C_p)
   Genes: (EHHADH) or (HSD17B4)

32. HMR_3085, EC 2.3.1.16
   3-oxotetradecanoyl-CoA_C35H60N7O18P3S + CoA_C21H36N7O16P3S => acetyl-CoA_C23H38N7O17P3S + lauroyl-CoA_C33H58N7O17P3S  (compartment C_p)
   Genes: (ACAA1) or (MYO5B)

33. HMR_3086, EC 1.3.3.6
   lauroyl-CoA_C33H58N7O17P3S + O2_O2 => (2E)-dodecenoyl-CoA_C33H56N7O17P3S + H2O2_H2O2  (compartment C_p)
   Genes: (ACOX3) or (ACOX1)

34. HMR_3087, EC 4.2.1.17
   (2E)-dodecenoyl-CoA_C33H56N7O17P3S + H2O_H2O => (S)-3-hydroxydodecanoyl-CoA_C33H58N7O18P3S  (compartment C_p)
   Genes: EHHADH

35. HMR_3088, EC 1.1.1.35, 1.1.1.211
   (S)-3-hydroxydodecanoyl-CoA_C33H58N7O18P3S + NAD+_C21H28N7O14P2 => 3-oxododecanoyl-CoA_C33H56N7O18P3S + H+_H + NADH_C21H29N7O14P2  (compartment C_p)
   Genes: (EHHADH) or (HSD17B4)

36. HMR_3089, EC 2.3.1.16
   3-oxododecanoyl-CoA_C33H56N7O18P3S + CoA_C21H36N7O16P3S => acetyl-CoA_C23H38N7O17P3S + decanoyl-CoA_C31H54N7O17P3S  (compartment C_p)
   Genes: (ACAA1) or (MYO5B)

37. HMR_3090, EC 1.3.3.6
   decanoyl-CoA_C31H54N7O17P3S + O2_O2 => (2E)-decenoyl-CoA_C31H52N7O17P3S + H2O2_H2O2  (compartment C_p)
   Genes: (ACOX3) or (ACOX1)

38. HMR_3091, EC 4.2.1.17
   (2E)-decenoyl-CoA_C31H52N7O17P3S + H2O_H2O => (S)-hydroxydecanoyl-CoA_C31H54N7O18P3S  (compartment C_p)
   Genes: EHHADH

39. HMR_3092, EC 1.1.1.35, 1.1.1.211
   (S)-hydroxydecanoyl-CoA_C31H54N7O18P3S + NAD+_C21H28N7O14P2 => 3-oxodecanoyl-CoA_C31H52N7O18P3S + H+_H + NADH_C21H29N7O14P2  (compartment C_p)
   Genes: (EHHADH) or (HSD17B4)

40. HMR_3093, EC 2.3.1.16
   3-oxodecanoyl-CoA_C31H52N7O18P3S + CoA_C21H36N7O16P3S => acetyl-CoA_C23H38N7O17P3S + octanoyl-CoA_C29H50N7O17P3S  (compartment C_p)
   Genes: (ACAA1) or (MYO5B)

41. Acyl Coenzyme A Oxidase (HMR_3094), EC 1.3.3.6
   O2_O2 + octanoyl-CoA_C29H50N7O17P3S => (2E)-octenoyl-CoA_C29H48N7O17P3S + H2O2_H2O2  (compartment C_p)
   Genes: (ACOX3) or (ACOX1)

42. Enoyl Coenzyme A Hydratase (HMR_3095), EC 4.2.1.17
   (2E)-octenoyl-CoA_C29H48N7O17P3S + H2O_H2O => (S)-hydroxyoctanoyl-CoA_C29H50N7O18P3S  (compartment C_p)
   Genes: EHHADH

43. 3-Hydroxyacyl Coenzyme A Dehydrogenase (HMR_3096), EC 1.1.1.35, 1.1.1.211
   (S)-hydroxyoctanoyl-CoA_C29H50N7O18P3S + NAD+_C21H28N7O14P2 => 3-oxooctanoyl-CoA_C29H48N7O18P3S + H+_H + NADH_C21H29N7O14P2  (compartment C_p)
   Genes: (EHHADH) or (HSD17B4)

44. Acetyl Coenzyme A C-Acyltransferase (HMR_3097), EC 2.3.1.16
   3-oxooctanoyl-CoA_C29H48N7O18P3S + CoA_C21H36N7O16P3S => acetyl-CoA_C23H38N7O17P3S + hexanoyl-CoA_C27H46N7O17P3S  (compartment C_p)
   Genes: (ACAA1) or (MYO5B)

45. Acyl Coenzyme A Oxidase (HMR_3098), EC 1.3.3.6
   hexanoyl-CoA_C27H46N7O17P3S + O2_O2 => (2E)-hexenoyl-CoA_C27H44N7O17P3S + H2O2_H2O2  (compartment C_p)
   Genes: (ACOX3) or (ACOX1)

46. Enoyl Coenzyme A Hydratase (HMR_3099), EC 4.2.1.17
   (2E)-hexenoyl-CoA_C27H44N7O17P3S + H2O_H2O => (S)-hydroxyhexanoyl-CoA_C27H46N7O18P3S  (compartment C_p)
   Genes: EHHADH

47. 3-Hydroxyacyl Coenzyme A Dehydrogenase (HMR_3100), EC 1.1.1.35, 1.1.1.211
   (S)-hydroxyhexanoyl-CoA_C27H46N7O18P3S + NAD+_C21H28N7O14P2 => 3-oxohexanoyl-CoA_C27H44N7O18P3S + H+_H + NADH_C21H29N7O14P2  (compartment C_p)
   Genes: (EHHADH) or (HSD17B4)

48. Acetyl Coenzyme A C-Acyltransferase (HMR_3101), EC 2.3.1.16
   3-oxohexanoyl-CoA_C27H44N7O18P3S + CoA_C21H36N7O16P3S => acetyl-CoA_C23H38N7O17P3S + butyryl-CoA_C25H42N7O17P3S  (compartment C_p)
   Genes: (ACAA1) or (MYO5B)

49. Acyl Coenzyme A Oxidase (HMR_3102), EC 1.3.3.6
   butyryl-CoA_C25H42N7O17P3S + O2_O2 => crotonyl-CoA_C25H40N7O17P3S + H2O2_H2O2  (compartment C_p)
   Genes: (ACOX3) or (ACOX1)

50. HMR_3103, EC 4.2.1.17
   crotonyl-CoA_C25H40N7O17P3S + H2O_H2O => (S)-3-hydroxybutyryl-CoA_C25H42N7O18P3S  (compartment C_p)
   Genes: EHHADH

51. HMR_3104, EC 1.1.1.35, 1.1.1.211
   (S)-3-hydroxybutyryl-CoA_C25H42N7O18P3S + NAD+_C21H28N7O14P2 => acetoacetyl-CoA_C25H40N7O18P3S + H+_H + NADH_C21H29N7O14P2  (compartment C_p)
   Genes: (EHHADH) or (HSD17B4)

Genes: ACOX3, ACOX1, EHHADH, HSD17B4, ACAA1, MYO5B